KBase model GCF_002215215.1: Galactose metabolism
Organism: Granulosicoccus antarcticus IMCC3135
10 reactions and 13 genes.
The model file names no subsystems; reactions are grouped by the subsystem or pathway that their identifiers have in BiGG, VMH, KEGG or MetaCyc, so a group may be only a fragment of its pathway.

1. D-Galactonate hydro-lyase (rxn02173_c0), EC 4.2.1.6
   D-Galactonate -> H2O + 2-Dehydro-3-deoxy-D-galactonate  (cytosol)
   Genes: IMCC3135_RS19645

2. ATP:2-dehydro-3-deoxy-galactonokinase (rxn02429_c0), EC 2.7.1.178, 2.7.1.58
   ATP + 2-Dehydro-3-deoxy-D-galactonate <-> ADP + H+ + 2-Dehydro-3-deoxy-D-galactonate 6-phosphate  (cytosol)
   Genes: IMCC3135_RS20930 and IMCC3135_RS28440

3. 2-dehydro-3-deoxy-D-galactonate-6-phosphate D-glyceraldehyde-3-phosphate-lyase (pyruvate-forming) (rxn00783_c0), EC 4.1.2.21, 4.1.2.55
   2-Dehydro-3-deoxy-D-galactonate 6-phosphate <-> Pyruvate + Glyceraldehyde3-phosphate  (cytosol)
   Genes: IMCC3135_RS20935 and IMCC3135_RS28435

4. UDPglucose 4-epimerase (rxn00214_c0), EC 5.1.3.2
   UDP-glucose <-> UDP-galactose  (cytosol)
   Genes: IMCC3135_RS22370 and IMCC3135_RS24025 and IMCC3135_RS12085 and IMCC3135_RS02180 and IMCC3135_RS31430

5. UTP:alpha-D-galactose-1-phosphate uridylyltransferase (rxn00355_c0), EC 2.7.7.10
   UTP + D-Galactose 1-phosphate <-> PPi + UDP-galactose  (cytosol)
   Genes: IMCC3135_RS27515

6. a-galactosidase (stachyose) (rxn02596_c0), EC 3.2.1.22
   H2O + Stachyose -> Galactose + Melitose  (cytosol)
   Genes: IMCC3135_RS27505

7. melibiose galactohydrolase (rxn00817_c0), EC 3.2.1.22
   H2O + Melibiose <-> D-Glucose + Galactose  (cytosol)
   Genes: IMCC3135_RS27505

8. ATP:D-galactose 1-phosphotransferase (rxn00808_c0), EC 2.7.1.6
   ATP + Galactose <-> ADP + H+ + D-Galactose 1-phosphate  (cytosol)
   Genes: IMCC3135_RS27510

9. Raffinose galactohydrolase (rxn00818_c0), EC 3.2.1.22
   H2O + Melitose -> Sucrose + Galactose  (cytosol)
   Genes: IMCC3135_RS27505

10. rxn03838 (rxn03838_c0), EC 3.2.1.22
   H2O + Manninotriose -> Galactose + Melibiose  (cytosol)
   Genes: IMCC3135_RS27505

Genes: IMCC3135_RS19645, IMCC3135_RS22370, IMCC3135_RS24025, IMCC3135_RS12085, IMCC3135_RS02180, IMCC3135_RS31430, IMCC3135_RS20930, IMCC3135_RS28440, IMCC3135_RS27505, IMCC3135_RS27515, IMCC3135_RS20935, IMCC3135_RS28435, IMCC3135_RS27510